One subsystem of v1 (niazchebuet/mazie_CH), a genome-scale metabolic model of Zea mays: 10 reactions and 9 genes.
The model file names no subsystems; reactions are grouped by the subsystem or pathway that their identifiers have in BiGG, VMH, KEGG or MetaCyc, so a group may be only a fragment of its pathway.

reaction | equation | compartment | EC | gene rule | PMID
(2E,6E)-farnesyl-diphosphate diphosphate-lyase (alpha-humulene-forming) | Farnesyl-Pp => Diphosphate + Humulene |  Mesophyll cytosol | - | LOC732751 [GRMZM2G179092] or LOC732834 [umc2217] or LOC732751 [GRMZM2G179092] or AC217050.4_FGP007 or LOC732751 [GRMZM2G179092] or GRMZM2G127087 or LOC732751 [GRMZM2G179092] or LOC542689 [GRMZM2G465812] or LOC732751 [GRMZM2G179092] or LOC542754 [GRMZM2G117319] or LOC732751 [GRMZM2G179092] or LOC103641226 [GRMZM2G074309] or LOC732834 [umc2217] or AC217050.4_FGP007 or LOC732834 [umc2217] or GRMZM2G127087 or LOC732834 [umc2217] or LOC542689 [GRMZM2G465812] or LOC732834 [umc2217] or LOC542754 [GRMZM2G117319] or LOC732834 [umc2217] or LOC103641226 [GRMZM2G074309] or AC217050.4_FGP007 or GRMZM2G127087 or AC217050.4_FGP007 or LOC542689 [GRMZM2G465812] or AC217050.4_FGP007 or LOC542754 [GRMZM2G117319] or AC217050.4_FGP007 or LOC103641226 [GRMZM2G074309] or GRMZM2G127087 or LOC542689 [GRMZM2G465812] or GRMZM2G127087 or LOC542754 [GRMZM2G117319] or GRMZM2G127087 or LOC103641226 [GRMZM2G074309] or LOC542689 [GRMZM2G465812] or LOC542754 [GRMZM2G117319] or LOC542689 [GRMZM2G465812] or LOC103641226 [GRMZM2G074309] or LOC542754 [GRMZM2G117319] or LOC103641226 [GRMZM2G074309] | -
(2E,6E)-Farnesyl-diphosphate diphosphate-lyase (caryophyllene-forming) | Farnesyl-Pp => Diphosphate + Beta-Caryophyllene |  Mesophyll cytosol | - | LOC732751 [GRMZM2G179092] or LOC732834 [umc2217] or LOC732751 [GRMZM2G179092] or AC217050.4_FGP007 or LOC732751 [GRMZM2G179092] or GRMZM2G127087 or LOC732751 [GRMZM2G179092] or LOC103641105 [GRMZM2G127336] or LOC732751 [GRMZM2G179092] or LOC542689 [GRMZM2G465812] or LOC732751 [GRMZM2G179092] or LOC542754 [GRMZM2G117319] or LOC732751 [GRMZM2G179092] or LOC103641226 [GRMZM2G074309] or LOC732834 [umc2217] or AC217050.4_FGP007 or LOC732834 [umc2217] or GRMZM2G127087 or LOC732834 [umc2217] or LOC103641105 [GRMZM2G127336] or LOC732834 [umc2217] or LOC542689 [GRMZM2G465812] or LOC732834 [umc2217] or LOC542754 [GRMZM2G117319] or LOC732834 [umc2217] or LOC103641226 [GRMZM2G074309] or AC217050.4_FGP007 or GRMZM2G127087 or AC217050.4_FGP007 or LOC103641105 [GRMZM2G127336] or AC217050.4_FGP007 or LOC542689 [GRMZM2G465812] or AC217050.4_FGP007 or LOC542754 [GRMZM2G117319] or AC217050.4_FGP007 or LOC103641226 [GRMZM2G074309] or GRMZM2G127087 or LOC103641105 [GRMZM2G127336] or GRMZM2G127087 or LOC542689 [GRMZM2G465812] or GRMZM2G127087 or LOC542754 [GRMZM2G117319] or GRMZM2G127087 or LOC103641226 [GRMZM2G074309] or LOC103641105 [GRMZM2G127336] or LOC542689 [GRMZM2G465812] or LOC103641105 [GRMZM2G127336] or LOC542754 [GRMZM2G117319] or LOC103641105 [GRMZM2G127336] or LOC103641226 [GRMZM2G074309] or LOC542689 [GRMZM2G465812] or LOC542754 [GRMZM2G117319] or LOC542689 [GRMZM2G465812] or LOC103641226 [GRMZM2G074309] or LOC542754 [GRMZM2G117319] or LOC103641226 [GRMZM2G074309] | -
(2E,6E)-farnesyl-diphosphate diphosphate-lyase [(E)-beta-farnesene-forming]|trans,trans-farnesyl-diphosphate diphosphate-lyase (beta-farnesene-forming) | Farnesyl-Pp <=> Diphosphate + Beta-Farnesene |  Bundle sheath cytosol | - | LOC732751 [GRMZM2G179092] or LOC732834 [umc2217] or LOC732751 [GRMZM2G179092] or AC217050.4_FGP007 or LOC732751 [GRMZM2G179092] or GRMZM2G127087 or LOC732751 [GRMZM2G179092] or LOC542689 [GRMZM2G465812] or LOC732751 [GRMZM2G179092] or LOC542754 [GRMZM2G117319] or LOC732751 [GRMZM2G179092] or LOC103641226 [GRMZM2G074309] or LOC732834 [umc2217] or AC217050.4_FGP007 or LOC732834 [umc2217] or GRMZM2G127087 or LOC732834 [umc2217] or LOC542689 [GRMZM2G465812] or LOC732834 [umc2217] or LOC542754 [GRMZM2G117319] or LOC732834 [umc2217] or LOC103641226 [GRMZM2G074309] or AC217050.4_FGP007 or GRMZM2G127087 or AC217050.4_FGP007 or LOC542689 [GRMZM2G465812] or AC217050.4_FGP007 or LOC542754 [GRMZM2G117319] or AC217050.4_FGP007 or LOC103641226 [GRMZM2G074309] or GRMZM2G127087 or LOC542689 [GRMZM2G465812] or GRMZM2G127087 or LOC542754 [GRMZM2G117319] or GRMZM2G127087 or LOC103641226 [GRMZM2G074309] or LOC542689 [GRMZM2G465812] or LOC542754 [GRMZM2G117319] or LOC542689 [GRMZM2G465812] or LOC103641226 [GRMZM2G074309] or LOC542754 [GRMZM2G117319] or LOC103641226 [GRMZM2G074309] | -
(2E,6E)-farnesyl-diphosphate diphosphate-lyase [(E)-beta-farnesene-forming]|trans,trans-farnesyl-diphosphate diphosphate-lyase (beta-farnesene-forming) | Farnesyl-Pp <=> Diphosphate + Beta-Farnesene |  Mesophyll cytosol | - | LOC732751 [GRMZM2G179092] or LOC732834 [umc2217] or LOC732751 [GRMZM2G179092] or AC217050.4_FGP007 or LOC732751 [GRMZM2G179092] or GRMZM2G127087 or LOC732751 [GRMZM2G179092] or LOC542689 [GRMZM2G465812] or LOC732751 [GRMZM2G179092] or LOC542754 [GRMZM2G117319] or LOC732751 [GRMZM2G179092] or LOC103641226 [GRMZM2G074309] or LOC732834 [umc2217] or AC217050.4_FGP007 or LOC732834 [umc2217] or GRMZM2G127087 or LOC732834 [umc2217] or LOC542689 [GRMZM2G465812] or LOC732834 [umc2217] or LOC542754 [GRMZM2G117319] or LOC732834 [umc2217] or LOC103641226 [GRMZM2G074309] or AC217050.4_FGP007 or GRMZM2G127087 or AC217050.4_FGP007 or LOC542689 [GRMZM2G465812] or AC217050.4_FGP007 or LOC542754 [GRMZM2G117319] or AC217050.4_FGP007 or LOC103641226 [GRMZM2G074309] or GRMZM2G127087 or LOC542689 [GRMZM2G465812] or GRMZM2G127087 or LOC542754 [GRMZM2G117319] or GRMZM2G127087 or LOC103641226 [GRMZM2G074309] or LOC542689 [GRMZM2G465812] or LOC542754 [GRMZM2G117319] or LOC542689 [GRMZM2G465812] or LOC103641226 [GRMZM2G074309] or LOC542754 [GRMZM2G117319] or LOC103641226 [GRMZM2G074309] | -
(2E,6E)-farnesyl-diphosphate diphosphate-lyase [(+)-alpha-barbatene-forming] | Farnesyl-Pp <=> Diphosphate + (+)-Alpha-Barbatene |  Bundle sheath cytosol | - | LOC732751 [GRMZM2G179092] or LOC732834 [umc2217] or LOC732751 [GRMZM2G179092] or AC217050.4_FGP007 or LOC732751 [GRMZM2G179092] or GRMZM2G127087 or LOC732751 [GRMZM2G179092] or LOC542689 [GRMZM2G465812] or LOC732751 [GRMZM2G179092] or LOC542754 [GRMZM2G117319] or LOC732751 [GRMZM2G179092] or LOC103641226 [GRMZM2G074309] or LOC732834 [umc2217] or AC217050.4_FGP007 or LOC732834 [umc2217] or GRMZM2G127087 or LOC732834 [umc2217] or LOC542689 [GRMZM2G465812] or LOC732834 [umc2217] or LOC542754 [GRMZM2G117319] or LOC732834 [umc2217] or LOC103641226 [GRMZM2G074309] or AC217050.4_FGP007 or GRMZM2G127087 or AC217050.4_FGP007 or LOC542689 [GRMZM2G465812] or AC217050.4_FGP007 or LOC542754 [GRMZM2G117319] or AC217050.4_FGP007 or LOC103641226 [GRMZM2G074309] or GRMZM2G127087 or LOC542689 [GRMZM2G465812] or GRMZM2G127087 or LOC542754 [GRMZM2G117319] or GRMZM2G127087 or LOC103641226 [GRMZM2G074309] or LOC542689 [GRMZM2G465812] or LOC542754 [GRMZM2G117319] or LOC542689 [GRMZM2G465812] or LOC103641226 [GRMZM2G074309] or LOC542754 [GRMZM2G117319] or LOC103641226 [GRMZM2G074309] | -
(2E,6E)-farnesyl-diphosphate diphosphate-lyase [(+)-alpha-barbatene-forming] | Farnesyl-Pp <=> Diphosphate + (+)-Alpha-Barbatene |  Mesophyll cytosol | - | LOC732751 [GRMZM2G179092] or LOC732834 [umc2217] or LOC732751 [GRMZM2G179092] or AC217050.4_FGP007 or LOC732751 [GRMZM2G179092] or GRMZM2G127087 or LOC732751 [GRMZM2G179092] or LOC542689 [GRMZM2G465812] or LOC732751 [GRMZM2G179092] or LOC542754 [GRMZM2G117319] or LOC732751 [GRMZM2G179092] or LOC103641226 [GRMZM2G074309] or LOC732834 [umc2217] or AC217050.4_FGP007 or LOC732834 [umc2217] or GRMZM2G127087 or LOC732834 [umc2217] or LOC542689 [GRMZM2G465812] or LOC732834 [umc2217] or LOC542754 [GRMZM2G117319] or LOC732834 [umc2217] or LOC103641226 [GRMZM2G074309] or AC217050.4_FGP007 or GRMZM2G127087 or AC217050.4_FGP007 or LOC542689 [GRMZM2G465812] or AC217050.4_FGP007 or LOC542754 [GRMZM2G117319] or AC217050.4_FGP007 or LOC103641226 [GRMZM2G074309] or GRMZM2G127087 or LOC542689 [GRMZM2G465812] or GRMZM2G127087 or LOC542754 [GRMZM2G117319] or GRMZM2G127087 or LOC103641226 [GRMZM2G074309] or LOC542689 [GRMZM2G465812] or LOC542754 [GRMZM2G117319] or LOC542689 [GRMZM2G465812] or LOC103641226 [GRMZM2G074309] or LOC542754 [GRMZM2G117319] or LOC103641226 [GRMZM2G074309] | -
(2E,6E)-farnesyl-diphosphate diphosphate-lyase [(3R,6E)-nerolidol-forming] | H2O + Farnesyl-Pp => Diphosphate + (3R,6E)-Nerolidol |  Bundle sheath cytosol | - | LOC541974 [tps1] | -
(2E,6E)-farnesyl-diphosphate diphosphate-lyase [(3R,6E)-nerolidol-forming] | H2O + Farnesyl-Pp => Diphosphate + (3R,6E)-Nerolidol |  Mesophyll cytosol | - | LOC541974 [tps1] | -
(2E,6E)-farnesyl-diphosphate diphosphate-lyase [(S)-beta-bisabolene-forming] | Farnesyl-Pp <=> Diphosphate + (S)-Beta-Bisabolene |  Bundle sheath cytosol | - | LOC732751 [GRMZM2G179092] or LOC732834 [umc2217] or LOC732751 [GRMZM2G179092] or AC217050.4_FGP007 or LOC732751 [GRMZM2G179092] or GRMZM2G127087 or LOC732751 [GRMZM2G179092] or LOC542689 [GRMZM2G465812] or LOC732751 [GRMZM2G179092] or LOC542754 [GRMZM2G117319] or LOC732751 [GRMZM2G179092] or LOC103641226 [GRMZM2G074309] or LOC732834 [umc2217] or AC217050.4_FGP007 or LOC732834 [umc2217] or GRMZM2G127087 or LOC732834 [umc2217] or LOC542689 [GRMZM2G465812] or LOC732834 [umc2217] or LOC542754 [GRMZM2G117319] or LOC732834 [umc2217] or LOC103641226 [GRMZM2G074309] or AC217050.4_FGP007 or GRMZM2G127087 or AC217050.4_FGP007 or LOC542689 [GRMZM2G465812] or AC217050.4_FGP007 or LOC542754 [GRMZM2G117319] or AC217050.4_FGP007 or LOC103641226 [GRMZM2G074309] or GRMZM2G127087 or LOC542689 [GRMZM2G465812] or GRMZM2G127087 or LOC542754 [GRMZM2G117319] or GRMZM2G127087 or LOC103641226 [GRMZM2G074309] or LOC542689 [GRMZM2G465812] or LOC542754 [GRMZM2G117319] or LOC542689 [GRMZM2G465812] or LOC103641226 [GRMZM2G074309] or LOC542754 [GRMZM2G117319] or LOC103641226 [GRMZM2G074309] | -
(2E,6E)-farnesyl-diphosphate diphosphate-lyase [(S)-beta-bisabolene-forming] | Farnesyl-Pp <=> Diphosphate + (S)-Beta-Bisabolene |  Mesophyll cytosol | - | LOC732751 [GRMZM2G179092] or LOC732834 [umc2217] or LOC732751 [GRMZM2G179092] or AC217050.4_FGP007 or LOC732751 [GRMZM2G179092] or GRMZM2G127087 or LOC732751 [GRMZM2G179092] or LOC542689 [GRMZM2G465812] or LOC732751 [GRMZM2G179092] or LOC542754 [GRMZM2G117319] or LOC732751 [GRMZM2G179092] or LOC103641226 [GRMZM2G074309] or LOC732834 [umc2217] or AC217050.4_FGP007 or LOC732834 [umc2217] or GRMZM2G127087 or LOC732834 [umc2217] or LOC542689 [GRMZM2G465812] or LOC732834 [umc2217] or LOC542754 [GRMZM2G117319] or LOC732834 [umc2217] or LOC103641226 [GRMZM2G074309] or AC217050.4_FGP007 or GRMZM2G127087 or AC217050.4_FGP007 or LOC542689 [GRMZM2G465812] or AC217050.4_FGP007 or LOC542754 [GRMZM2G117319] or AC217050.4_FGP007 or LOC103641226 [GRMZM2G074309] or GRMZM2G127087 or LOC542689 [GRMZM2G465812] or GRMZM2G127087 or LOC542754 [GRMZM2G117319] or GRMZM2G127087 or LOC103641226 [GRMZM2G074309] or LOC542689 [GRMZM2G465812] or LOC542754 [GRMZM2G117319] or LOC542689 [GRMZM2G465812] or LOC103641226 [GRMZM2G074309] or LOC542754 [GRMZM2G117319] or LOC103641226 [GRMZM2G074309] | -

Genes: LOC732751, LOC732834, AC217050.4_FGP007, GRMZM2G127087, LOC542689, LOC542754, LOC103641226, LOC103641105, LOC541974

Subsystem: Sesquiterpenoid and triterpenoid biosynthesis